AGORA2 Staphylococcus aureus M0347: Purine catabolism
Organism: Staphylococcus aureus M0347
10 reactions and 9 genes.

1. 5aizc decarboxylase, EC 4.1.1.21
   5-amino-1-(5-phospho-D-ribosyl)imidazole-4-carboxylate + H+ -> 5-amino-1-(5-phospho-D-ribosyl)imidazole + CO2  (cytosol)
   Genes: (SYS_RS09165 and SYS_RS09160) or SYS_RS09165 or SYS_RS09160

2. adenosine hydrolase, EC 3.2.2.8
   Adenosine + H2O -> Adenine + D-ribose  (cytosol)
   Genes: SYS_RS05010

3. Purine-Nucleoside Phosphorylase (Deoxyadenosine), EC 2.4.2.1
   2-deoxyadenosine + phosphate <-> 2-Deoxy-D-ribose 1-phosphate + Adenine  (cytosol)
   Genes: SYS_RS04485 or SYS_RS14520

4. Purine-Nucleoside Phosphorylase (Deoxyguanosine), EC 2.4.2.1, 2.4.2.4
   Deoxyguanosine + phosphate <-> 2-Deoxy-D-ribose 1-phosphate + Guanine  (cytosol)
   Genes: SYS_RS04485 or SYS_RS14520

5. Purine-Nucleoside Phosphorylase (Deoxyinosine), EC 2.4.2.1, 2.4.2.4
   Deoxyinosine + phosphate <-> 2-Deoxy-D-ribose 1-phosphate + Hypoxanthine  (cytosol)
   Genes: SYS_RS04485 or SYS_RS14520

6. Purine-Nucleoside Phosphorylase (Inosine), EC 2.4.2.1, 2.4.2.15
   Inosine + phosphate <-> Hypoxanthine + alpha-D-Ribose 1-phosphate  (cytosol)
   Genes: SYS_RS04485 or SYS_RS14520

7. Purine-Nucleoside Phosphorylase (Guanosine), EC 2.4.2.1, 2.4.2.15
   Guanosine + phosphate <-> Guanine + alpha-D-Ribose 1-phosphate  (cytosol)
   Genes: SYS_RS04485 or SYS_RS14520

8. 5-Nucleotidase (IMP), EC 3.1.3.5, 3.1.3.99
   H2O + IMP -> Inosine + phosphate  (cytosol)
   Genes: SYS_RS17460

9. xanthine phosphoribosyltransferase, EC 2.4.2.22, 2.4.2.8
   5-Phospho-alpha-D-ribose 1-diphosphate + Xanthine -> Diphosphate + Xanthosine 5-phosphate  (cytosol)
   Genes: 1157025.3.389.peg

10. Xanthine phosphoribosyltransferase, reversible, EC 2.4.2.22, 2.4.2.8
   Diphosphate + Xanthosine 5-phosphate <-> 5-Phospho-alpha-D-ribose 1-diphosphate + Xanthine  (cytosol)
   Genes: SYS_RS06475 or SYS_RS05980

Genes: SYS_RS09165, SYS_RS09160, SYS_RS05010, SYS_RS17460, SYS_RS04485, SYS_RS14520, 1157025.3.389.peg, SYS_RS06475, SYS_RS05980